1491.662 (emmamglass/PATHGENN): Valine, leucine and isoleucine biosynthesis
Organism: Clostridium botulinum
4 reactions and 5 genes.
The model file names no subsystems; reactions are grouped by the subsystem or pathway that their identifiers have in BiGG, VMH, KEGG or MetaCyc, so a group may be only a fragment of its pathway.
The model names genes by KEGG entries, such as lrn:CMV25_06685. These are probably homologs, not this organism's own genes.

1. Valine--Pyruvate Aminotransferase, EC 2.6.1.66
   Pyruvate + L-Valine <=> L-Alanine + 3-Methyl-2-oxobutanoate  (cytosol)
   Genes: lrn:CMV25_06685

2. 2-Isopropylmalate Synthase, EC 2.3.3.13, 4.1.3.12
   H2O + Acetyl-CoA + 3-Methyl-2-oxobutanoate => 2-Isopropylmalate + CoA + H+  (cytosol)
   Genes: cbe:Cbei_2175 or puf:UFO1_2312 or csci:HDCHBGLK_03218

3. Dihydroxy-Acid Dehydratase, EC 4.2.1.9
   2,3-Dihydroxy-3-methylvalerate => H2O + 3MOP  (cytosol)
   Genes: cby:CLM_0349

4. (R)-2,3-Dihydroxy-3-methylbutanoate hydro-lyase, EC 4.2.1.9
   (2R)-2,3-dihydroxy-3-methylbutanoate => H2O + 3-Methyl-2-oxobutanoate  (cytosol)
   Genes: cby:CLM_0349

Genes: cbe:Cbei_2175, puf:UFO1_2312, csci:HDCHBGLK_03218, lrn:CMV25_06685, cby:CLM_0349